Ribosome - Geobacter sp. M18
KEGG pathway geb03010
Organism: Geobacter sp. M18 (Prokaryotes > Bacteria > Thermodesulfobacteriota > Geobacter)
Projected from a reference pathway through KEGG orthologs, so not all of it need apply to this organism.
Class: Genetic Information Processing > Translation

## Genes
- GM18_3290: ribosomal protein S1 [K02945]
- GM18_3505: RNA binding S1 domain protein [K02945]
- GM18_2622: ribosomal protein S2 [K02967]
- GM18_0838: ribosomal protein S3 [K02982]
- GM18_0858: ribosomal protein S4 [K02986]
- GM18_0849: ribosomal protein S5 [K02988]
- GM18_2631: ribosomal protein S6 [K02990]
- GM18_0828: ribosomal protein S7 [K02992]
- GM18_0846: ribosomal protein S8 [K02994]
- GM18_0813: ribosomal protein S9 [K02996]
- GM18_0831: ribosomal protein S10 [K02946]
- GM18_0857: 30S ribosomal protein S11 [K02948]
- GM18_0827: ribosomal protein S12 [K02950]
- GM18_0856: 30S ribosomal protein S13 [K02952]
- GM18_0845: ribosomal protein S14 [K02954]
- GM18_1167: ribosomal protein S15 [K02956]
- GM18_0670: ribosomal protein S16 [K02959]
- GM18_0841: 30S ribosomal protein S17 [K02961]
- GM18_2630: ribosomal protein S18 [K02963]
- GM18_0836: ribosomal protein S19 [K02965]
- GM18_3595: ribosomal protein S20 [K02968]
- GM18_4147: ribosomal protein S21 [K02970]
- GM18_0822: ribosomal protein L1 [K02863]
- GM18_0835: ribosomal protein L2 [K02886]
- GM18_0832: 50S ribosomal protein L3 [K02906]
- GM18_0833: ribosomal protein L4/L1e [K02926]
- GM18_0844: 50S ribosomal protein L5 [K02931]
- GM18_0847: ribosomal protein L6 [K02933]
- GM18_0824: ribosomal protein L7/L12 [K02935]
- GM18_2628: ribosomal protein L9 [K02939]
- GM18_0823: ribosomal protein L10 [K02864]
- GM18_0821: ribosomal protein L11 [K02867]
- GM18_0812: ribosomal protein L13 [K02871]
- GM18_0842: ribosomal protein L14 [K02874]
- GM18_0851: ribosomal protein L15 [K02876]
- GM18_0839: ribosomal protein L16 [K02878]
- GM18_0860: ribosomal protein L17 [K02879]
- GM18_0848: ribosomal protein L18 [K02881]
- GM18_0675: ribosomal protein L19 [K02884]
- GM18_2216: ribosomal protein L20 [K02887]
- GM18_0140: ribosomal protein L21 [K02888]
- GM18_0837: ribosomal protein L22 [K02890]
- GM18_0834: Ribosomal protein L25/L23 [K02892]
- GM18_0843: ribosomal protein L24 [K02895]
- GM18_2634: ribosomal 5S rRNA E-loop binding protein Ctc/L25/TL5 [K02897]
- GM18_0141: ribosomal protein L27 [K02899]
- GM18_3251: ribosomal protein L28 [K02902]
- GM18_0840: ribosomal protein L29 [K02904]
- GM18_0850: ribosomal protein L30 [K02907]
- GM18_4160: ribosomal protein L31 [K02909]
- GM18_3081: ribosomal protein L32 [K02911]
- GM18_0818: ribosomal protein L33 [K02913]
- GM18_4524: ribosomal protein L34 [K02914]
- GM18_2217: ribosomal protein L35 [K02916]
- GM18_0855: ribosomal protein L36 [K02919]
- GM18_R0012: 16S ribosomal RNA [K01977]
- GM18_R0061: 16S ribosomal RNA [K01977]
- GM18_R0022: 16S ribosomal RNA [K01977]
- GM18_R0067: 16S ribosomal RNA [K01977]
- GM18_R0025: 23S ribosomal RNA [K01980]
- GM18_R0015: 23S ribosomal RNA [K01980]
- GM18_R0064: 23S ribosomal RNA [K01980]
- GM18_R0058: 23S ribosomal RNA [K01980]
- GM18_R0016: 5S ribosomal RNA [K01985]
- GM18_R0063: 5S ribosomal RNA [K01985]
- GM18_R0057: 5S ribosomal RNA [K01985]
- GM18_R0026: 5S ribosomal RNA [K01985]
